Brevundimonas-naejangsanensis (paromita98/RECONSTRUCTION-OF-GENOME-SCALE-METABOLIC-MODEL): thiamine salvage IV (yeast)
Organism: Brevundimonas naejangsanensis
4 reactions.

1. ATP:4-amino-5-hydroxymethyl-2-methylpyrimidine 5-phosphotransferase (rxn02484_c0), EC 2.7.1.49
   ATP + Toxopyrimidine → H+ + ADP + 4-Amino-5-phosphomethyl-2-methylpyrimidine  (cytosol)

2. ATP:4-amino-2-methyl-5-phosphomethylpyrimidine phosphotransferase (rxn03108_c0), EC 2.7.4.7
   H+ + ATP + 4-Amino-5-phosphomethyl-2-methylpyrimidine ⇌ ADP + 4-Amino-2-methyl-5-diphosphomethylpyrimidine  (cytosol)

3. 2-methyl-4-amino-5-hydroxymethylpyrimidine-diphosphate:4-methyl-5-(2-phosphoethyl)-thiazole 2-methyl-4-aminopyridine-5-methenyltransferase (rxn02305_c0), EC 2.5.1.3
   4-Methyl-5--2-phosphoethyl-thiazole + 4-Amino-2-methyl-5-diphosphomethylpyrimidine → PPi + Thiamine phosphate  (cytosol)

4. thiamine-phosphate diphosphorylase (rxn23042_c0), EC 2.5.1.3
   H+ + 4-Amino-2-methyl-5-diphosphomethylpyrimidine + 2-(2-Carboxy-4-methylthiazol-5-yl)ethyl phosphate → PPi + CO2 + Thiamine phosphate  (cytosol)